Respiration in Helicobacter pylori CPY1313
Subsystem of AGORA2 Helicobacter pylori CPY1313, a genome-scale metabolic model of Helicobacter pylori CPY1313, version 2.01. It holds 7 reactions and 7 genes.
Reactions are grouped by the subsystem they have in other AGORA2 strains.

1. ATP synthase (four protons for one ATP), periplasmatic
   ADP [cytoplasm] + 4 H+ [periplasm] + phosphate [cytoplasm] => ATP [cytoplasm] + H2O [cytoplasm] + 3 H+ [cytoplasm]

2. cytochrome-c oxidase (2 protons), EC 1.9.3.1
   2 Ferrocytochrome C + 2 H+ + 0.5 O2 => 2 Ferricytochrome c + H2O  (cytoplasm)
   Genes: AYS61_RS03340 or AYS61_RS03335 or AYS61_RS03330 or AYS61_RS03325

3. Cytochrome oxidase, proton pump (Menaquinol), periplasmatic
   4 H+ [cytoplasm] + Menaquinol 8 [cytoplasm] + 0.5 O2 [cytoplasm] => H2O [cytoplasm] + 4 H+ [periplasm] + Menaquinone 8 [cytoplasm]

4. Fe2 NAD oxidoreductase
   2 Fe2+ + H+ + NAD+ <=> 2 Fe3+ + NADH  (cytoplasm)
   Genes: AYS61_RS03845

5. flavin reductase (NAD), EC 1.5.1.36, 1.5.1.41
   H+ + NADH + Riboflavin => NAD+ + Reduced riboflavin  (cytoplasm)
   Genes: AYS61_RS00955

6. NADH dehydrogenase (ubiquinone-8 & 3.5 protons), periplasmatic
   4.5 H+ [cytoplasm] + NADH [cytoplasm] + Ubiquinone-8 [cytoplasm] => 3.5 H+ [periplasm] + NAD+ [cytoplasm] + Ubiquinol-8 [cytoplasm]

7. sn-glycerol 3-phosphate:quinone oxidoreductase
   Glycerol 3-phosphate + Chinone <=> Dihydroxyacetone phosphate + Hydroquinone  (cytoplasm)
   Genes: WP_000401729.1

Genes: AYS61_RS03340, AYS61_RS03335, AYS61_RS03330, AYS61_RS03325, AYS61_RS03845, AYS61_RS00955, WP_000401729.1